One subsystem of SRR9206320.asm1 (Gibbons-Lab/2021_microbiome_course_data), a genome-scale metabolic model of an organism or community that the file does not name: 3 reactions and 1 gene.
The model file names no subsystems; reactions are grouped by the subsystem or pathway that their identifiers have in BiGG, VMH, KEGG or MetaCyc, so a group may be only a fragment of its pathway.

reaction | equation | compartment | EC | gene rule | PMID
Mannase | H2O + Mannotetraose => D-Mannose + Mannotriose (beta-1,4) | cytosol | - | k141_193_20 | -
Mannase | H2O + Mannotriose (beta-1,4) => D-Mannose + Mannobiose (beta-1,4) | cytosol | - | k141_193_20 | -
Mannase | H2O + Mannobiose (beta-1,4) => 2 D-Mannose | cytosol | - | k141_193_20 | -

Subsystem: Mannan Metabolism